L-ascorbate biosynthesis I (L-galactose pathway) in Pseudomonas putida KT2440
Subsystem of RA10 (SystemsBioinformatics/pub-data), a genome-scale metabolic model of Pseudomonas putida KT2440. It holds 4 reactions and 5 genes.

reaction | equation | compartment | EC | gene rule | PMID
L-galactose-1-phosphate phosphatase | beta-L-galactose 1-phosphate + H2O -> L-Galactose + phosphate | system | 3.1.3.93 | PP_3157 | -
GDP-D-mannose pyrophosphorylase;mannose-1-phosphate-guanyltransferase;mannose-1-phosphate guanylyltransferase | GTP + alpha-D-mannose 1-phosphate + H+ -> GDP-alpha-D-mannose + diphosphate | system | 2.7.7.13 | PP_1277 or PP_1776 | -
phosphomannomutase;phosphomannose mutase | alpha-D-mannose 1-phosphate <-> D-mannose-6-phosphate | system | 5.4.2.8 | PP_1777 or PP_5288 | -
mannose-6-phosphate isomerase;phosphomannose isomerase | D-mannose-6-phosphate <-> beta-D-fructofuranose 6-phosphate | system | 5.3.1.8 | PP_1277 or PP_1776 | -

Genes: PP_3157, PP_1277, PP_1776, PP_1777, PP_5288